# Inositol phosphate metabolism - Klebsiella pneumoniae KCTC 2242
KEGG pathway kpo00562
Organism: Klebsiella pneumoniae KCTC 2242 (Prokaryotes > Bacteria > Enterobacteria > Klebsiella)
Derived from the reference map by orthology, which does not show that the pathway is active here.
Only part of this genome's gene assignments is listed here.
Class: Metabolism > Carbohydrate metabolism

Reactions:
* 1D-myo-Inositol 3-phosphate => myo-Inositol. 1D-myo-Inositol 3-phosphate + H2O <=> myo-Inositol + Orthophosphate (R01187, EC 3.1.3.25). Catalysed by myo-inositol-1(or 4)-monophosphatase: KPN2242_00315, KPN2242_06015, KPN2242_17390.
* Inositol 1-phosphate => myo-Inositol. Inositol 1-phosphate + H2O <=> myo-Inositol + Orthophosphate (R01185, EC 3.1.3.25). Catalysed by myo-inositol-1(or 4)-monophosphatase: KPN2242_00315, KPN2242_06015, KPN2242_17390.
* myo-Inositol <=> 2,4,6/3,5-Pentahydroxycyclohexanone. myo-Inositol + NAD+ <=> 2,4,6/3,5-Pentahydroxycyclohexanone + NADH + H+ (R01183, EC 1.1.1.18). Catalysed by myo-inositol 2-dehydrogenase / D-chiro-inositol 1-dehydrogenase: KPN2242_01470, KPN2242_05315.
* 2,4,6/3,5-Pentahydroxycyclohexanone <=> 3D-3,5/4-Trihydroxycyclohexane-1,2-dione. 2,4,6/3,5-Pentahydroxycyclohexanone <=> 3D-3,5/4-Trihydroxycyclohexane-1,2-dione + H2O (R02782, EC 4.2.1.44). Catalysed by inosose dehydratase: KPN2242_01480, KPN2242_05300, KPN2242_11865.
* 3D-3,5/4-Trihydroxycyclohexane-1,2-dione => 5-Deoxy-D-glucuronate. 3D-3,5/4-Trihydroxycyclohexane-1,2-dione + H2O <=> 5-Deoxy-D-glucuronate (R08603, EC 3.7.1.22). Catalysed by 3D-(3,5/4)-trihydroxycyclohexane-1,2-dione acylhydrolase (decyclizing): KPN2242_01465.
* 5-Deoxy-D-glucuronate <=> 2-Deoxy-5-keto-D-gluconic acid (R08503, EC 5.3.1.30). Catalysed by 5-deoxy-glucuronate isomerase: KPN2242_01445.
* 2-Deoxy-5-keto-D-gluconic acid => 2-Deoxy-5-keto-D-gluconic acid 6-phosphate. 2-Deoxy-5-keto-D-gluconic acid + ATP <=> 2-Deoxy-5-keto-D-gluconic acid 6-phosphate + ADP (R05661, EC 2.7.1.92). Catalysed by 5-dehydro-2-deoxygluconokinase: KPN2242_01460.
* 3-Oxopropanoate => Acetyl-CoA. 3-Oxopropanoate + CoA + NAD+ <=> Acetyl-CoA + CO2 + NADH + H+ (R00705, EC 1.2.1.18, 1.2.1.27). Catalysed by malonate-semialdehyde dehydrogenase (acetylating) / methylmalonate-semialdehyde dehydrogenase: KPN2242_01440.
* 3-Oxopropanoate => Acetyl-CoA. 3-Oxopropanoate + CoA + NADP+ <=> Acetyl-CoA + CO2 + NADPH + H+ (R00706, EC 1.2.1.18). Catalysed by malonate-semialdehyde dehydrogenase (acetylating) / methylmalonate-semialdehyde dehydrogenase: KPN2242_01440.
* Glycerone phosphate => D-Glyceraldehyde 3-phosphate. D-Glyceraldehyde 3-phosphate <=> Glycerone phosphate (R01015, EC 5.3.1.1). Catalysed by triosephosphate isomerase (TIM): tpiA (KPN2242_23095).
* myo-Inositol 4-phosphate => myo-Inositol. myo-Inositol 4-phosphate + H2O <=> myo-Inositol + Orthophosphate (R01186, EC 3.1.3.25). Catalysed by myo-inositol-1(or 4)-monophosphatase: KPN2242_00315, KPN2242_06015, KPN2242_17390.
* Phytic acid => Inositol 1,2,3,5,6-pentakisphosphate. Phytic acid + H2O <=> Inositol 1,2,3,5,6-pentakisphosphate + Orthophosphate (R03372, EC 3.1.3.26). Catalysed by 4-phytase / acid phosphatase: KPN2242_01675, KPN2242_06005.
* 1D-chiro-Inositol <=> 1-Keto-D-chiro-inositol. 1D-chiro-Inositol + NAD+ <=> 1-Keto-D-chiro-inositol + NADH + H+ (R09951, EC 1.1.1.369). Catalysed by myo-inositol 2-dehydrogenase / D-chiro-inositol 1-dehydrogenase: KPN2242_01470, KPN2242_05315.
* 1-Keto-D-chiro-inositol <=> 2,4,6/3,5-Pentahydroxycyclohexanone (R09952, EC 5.3.99.11). Catalysed by 2-keto-myo-inositol isomerase: KPN2242_01435.
